Peptide metabolism in Peptoniphilus lacrimalis DSM 7455
Subsystem of AGORA2 Peptoniphilus lacrimalis DSM 7455, a genome-scale metabolic model of Peptoniphilus lacrimalis DSM 7455, version 2.01. It holds 18 reactions and 4 genes.
Reactions are grouped by the subsystem they have in other AGORA2 strains.

reaction | equation | compartment | EC | gene rule | PMID
ALAASP1c: Hydrolysis of L-alanyl-L-aspartate | L-alanyl-L-aspartate + H2O <-> L-alanine + L-aspartate | cytoplasm | 3.4.11.23 | g.29655.CDS.431 or g.29655.CDS.1420 or g.29655.CDS.96 or g.29655.CDS.1333 | -
ALAGLN1c: Hydrolysis of L-alanyl-L-glutamine | L-alanyl-L-glutamine + H2O <-> L-alanine + L-glutamine | cytoplasm | 3.4.11.23 | g.29655.CDS.431 or g.29655.CDS.1420 or g.29655.CDS.96 or g.29655.CDS.1333 | -
ALAGLU1c: Hydrolysis of L-alanyl-L-glutamate | L-alanyl-L-glutamate + H2O <-> L-alanine + L-glutamate | cytoplasm | 3.4.11.23 | g.29655.CDS.431 or g.29655.CDS.1420 or g.29655.CDS.96 or g.29655.CDS.1333 | -
ALAGLY1c: Hydrolysis of L-alanylglycine | L-alanylglycine + H2O <-> L-alanine + Glycine | cytoplasm | 3.4.11.23 | g.29655.CDS.431 or g.29655.CDS.1420 or g.29655.CDS.96 or g.29655.CDS.1333 | -
ALAHIS1c: Hydrolysis of L-alanyl-L-histidine | L-alanyl-L-histidine + H2O <-> L-alanine + L-histidine | cytoplasm | 3.4.11.23 | g.29655.CDS.431 or g.29655.CDS.1420 or g.29655.CDS.96 or g.29655.CDS.1333 | -
ALALEU1c: Hydrolysis of L-alanyl-L-leucine | L-alanyl-L-leucine + H2O <-> L-alanine + L-leucine | cytoplasm | 3.4.11.23 | g.29655.CDS.431 or g.29655.CDS.1420 or g.29655.CDS.96 or g.29655.CDS.1333 | -
ALATHR1c: Hydrolysis of L-alanyl-L-threonine | L-alanyl-L-threonine + H2O <-> L-alanine + L-threonine | cytoplasm | 3.4.11.23 | g.29655.CDS.431 or g.29655.CDS.1420 or g.29655.CDS.96 or g.29655.CDS.1333 | -
METALA1c: Hydrolysis of L-methionyl-L-alanine | H2O + L-methionyl-L-alanine <-> L-alanine + L-methionine | cytoplasm | 3.4.11.23 | g.29655.CDS.431 or g.29655.CDS.1420 or g.29655.CDS.96 or g.29655.CDS.1333 | -
GLYMET1c: Hydrolysis of Glycyl-L-methionine | Glycyl-L-methionine + H2O <-> Glycine + L-methionine | cytoplasm | 3.4.11.23 | g.29655.CDS.431 or g.29655.CDS.1420 or g.29655.CDS.96 or g.29655.CDS.1333 | -
GLYASN1c: Hydrolysis of Glycyl-L-asparagine | Glycyl-L-asparagine + H2O <-> L-asparagine + Glycine | cytoplasm | 3.4.11.23 | g.29655.CDS.431 or g.29655.CDS.1420 or g.29655.CDS.96 or g.29655.CDS.1333 | -
GLYASP1c: Hydrolysis of Glycyl-L-aspartate | Glycyl-L-aspartate + H2O <-> L-aspartate + Glycine | cytoplasm | 3.4.11.23 | g.29655.CDS.431 or g.29655.CDS.1420 or g.29655.CDS.96 or g.29655.CDS.1333 | -
GLYGLN1c: Hydrolysis of Glycyl-L-glutamine | Glycyl-L-glutamine + H2O <-> L-glutamine + Glycine | cytoplasm | 3.4.11.23 | g.29655.CDS.431 or g.29655.CDS.1420 or g.29655.CDS.96 or g.29655.CDS.1333 | -
GLYGLU1c: Hydrolysis of Glycyl-L-glutamate | Glycyl-L-glutamate + H2O <-> L-glutamate + Glycine | cytoplasm | 3.4.11.23 | g.29655.CDS.431 or g.29655.CDS.1420 or g.29655.CDS.96 or g.29655.CDS.1333 | -
GLYLEUHYDROc: Hydrolysis of Glycylleucine | Glycylleucine + H2O <-> Glycine + L-leucine | cytoplasm | 3.4.11.2 | g.29655.CDS.431 or g.29655.CDS.1420 or g.29655.CDS.96 or g.29655.CDS.1333 | -
GLYPHEHYc: Hydrolysis of Glycylphenylalanine | Glycylphenylalanine + H2O <-> Glycine + L-phenylalanine | cytoplasm | 3.4.11.2 | g.29655.CDS.431 or g.29655.CDS.1420 or g.29655.CDS.96 or g.29655.CDS.1333 | -
GLYPROPRO1c: Hydrolysis of Prolylglycine | Glycylproline + H2O <-> Glycine + L-proline | cytoplasm | 3.4.13.18 | g.29655.CDS.431 or g.29655.CDS.1420 or g.29655.CDS.96 or g.29655.CDS.1333 | -
GLYTYR1c: Hydrolysis of Glycyl-L-tyrosine | Glycyl-L-tyrosine + H2O <-> Glycine + L-tyrosine | cytoplasm | 3.4.11.23 | g.29655.CDS.431 or g.29655.CDS.1420 or g.29655.CDS.96 or g.29655.CDS.1333 | -
AMPTASEGC: Gly-Cys aminopeptidase | Gly-Cys + H2O -> L-cysteine + Glycine | cytoplasm | - | g.29655.CDS.431 or g.29655.CDS.1420 or g.29655.CDS.96 or g.29655.CDS.1333 | -

Genes: g.29655.CDS.431, g.29655.CDS.1420, g.29655.CDS.96, g.29655.CDS.1333